Plant polysaccharide degradation in Citrobacter freundii str ballerup 7851 39
Subsystem of AGORA2 Citrobacter freundii str ballerup 7851 39, a genome-scale metabolic model of Citrobacter freundii str ballerup 7851 39, version 2.01. It holds 8 reactions and 7 genes.

1. UDP-apiose:apigenin 7-O-beta-D-glucoside 2-O-beta-D-apiofuranosyltransferase (ABGAFT)
   Apigenin 7-O-beta-D-glucoside + UDP-apiose ⇌ Apigenin 7-O-[beta-D-apiosyl-(1->2)-beta-D-glucoside] + H+ + UDP  (cytosol)
   Genes: CFB_RS00810

2. arabinotriose arabinosidase, periplasmatic (ARABASE3epp)
   Arabinotriose + 2 H2O → 3 L-arabinose  (periplasm)

3. ATP:L-arabinose 1-phosphotransferase (ARABPT)
   L-arabinose + ATP ⇌ ADP + beta-L-Arabinose 1-phosphate  (cytosol)
   Genes: WP_016157889.1 or CFB_RS17975

4. a-galactosidase (melibiose) (GALS3), EC 3.2.1.22
   H2O + Melibiose → D-Galactose + D-glucose  (cytosol)
   Genes: CFB_RS16980 or WP_029139678.1
   MetaNetX MNXR93706

5. a-galactosidase (stachyose) (STYSGH), EC 3.2.1.22
   H2O + Stachyose ⇌ D-Galactose + Raffinose  (cytosol)
   Genes: WP_029139678.1 or CFB_RS16980
   MetaNetX MNXR35877

6. Raffinose galactohydrolase (RAFGH), EC 3.2.1.22
   H2O + Raffinose → D-Galactose + Sucrose  (cytosol)
   Genes: CFB_RS16980 or WP_029139678.1
   MetaNetX MNXR32322

7. sucrose hydrolyzing enzyme (SUCR), EC 3.2.1.26
   H2O + Sucrose → D-Fructose + D-glucose  (cytosol)
   Genes: CFB_RS17945
   MetaNetX MNXR93687

8. Vicianin hydrolase (VCNH)
   Benzaldehyde cyanohydrin + Vicianose ⇌ H2O + (R)-Vicianin  (cytosol)
   Genes: CFB_RS18980

Genes: CFB_RS00810, WP_016157889.1, CFB_RS17975, CFB_RS16980, WP_029139678.1, CFB_RS17945, CFB_RS18980